One subsystem of MegaModel for ASV01569 from 3 GCFs (ModelSEED/ProjectNotebooks), a genome-scale metabolic model of Lactobacillus ultunensis DSM 16047: 91 reactions and 16 genes.
The model file names no subsystems; reactions are grouped by the subsystem or pathway that their identifiers have in BiGG, VMH, KEGG or MetaCyc, so a group may be only a fragment of its pathway.

reaction | equation | compartment | EC | gene rule | PMID
14-methyl-hexa-decanoyl-ACP[acyl-carrier-protein] transferase | 14-methyl-hexa-decanoyl-ACP + Coenzyme A ⇌ acyl carrier protein + fa12coa,Anteiso-C17:0 CoA Anteisoheptadecanoyl-CoA | cytosol | 2.3.1.180 | 525365.3.peg.1454 | -
2-methylbutanoyl-CoA[acyl-carrier-protein] transferase | 2-methylbutanoyl-CoA(4-) + acyl carrier protein ⇌ 2-methylbutanoyl-ACP,2-methylbutyryl-ACP + Coenzyme A | cytosol | 2.3.1.180 | 525365.3.peg.1454 | -
12-methyl-tetra-decanoyl-ACP[acyl-carrier-protein] transferase | 12-methyl-tetra-decanoyl-ACP + Coenzyme A ⇌ acyl carrier protein + fa4coa,Anteiso-C15:0 CoA Anteisopentadecanoyl-CoA | cytosol | 2.3.1.180 | 525365.3.peg.1454 | -
2-methylpropionyl-CoA[acyl-carrier-protein] transferase | isobutyryl-CoA(4-) + acyl carrier protein ⇌ 2-methylpropionyl-ACP,isobutyryl-ACP + Coenzyme A | cytosol | 2.3.1.180 | 525365.3.peg.1454 | -
14-methyl-pentadecanoyl-ACP[acyl-carrier-protein] transferase | 14-methyl-pentadecanoyl-ACP + Coenzyme A ⇌ acyl carrier protein + fa6coa,Iso-C16:0 CoA Isohexadecanoyl-CoA | cytosol | 2.3.1.180 | 525365.3.peg.1454 | -
15-methyl-hexa-decanoyl-ACP[acyl-carrier-protein] transferase | 15-methyl-hexa-decanoyl-ACP + Coenzyme A ⇌ acyl carrier protein + fa11coa, Iso-C17:0 CoA Isoheptadecanoyl-CoA | cytosol | 2.3.1.180 | 525365.3.peg.1454 | -
13-methyl-tetra-decanoyl-ACP[acyl-carrier-protein] transferase | 13-methyl-tetra-decanoyl-ACP + Coenzyme A ⇌ acyl carrier protein + fa3coa,Iso-C15:0 CoA Isopentadecanoyl-CoA | cytosol | 2.3.1.180 | 525365.3.peg.1454 | -
12-methyl-tridecanoyl-ACP[acyl-carrier-protein] transferase | 12-methyl-tridecanoyl-ACP + Coenzyme A ⇌ acyl carrier protein + fa1coa,Iso-C14:0 CoA Isotetradecanoyl-CoA | cytosol | 2.3.1.180 | 525365.3.peg.1454 | -
3-methylbutanoyl-CoA[acyl-carrier-protein] transferase | Isovaleryl-CoA + acyl carrier protein ⇌ 3-methylbutanoyl-ACP,isovaleryl-ACP + Coenzyme A | cytosol | 2.3.1.180 | 525365.3.peg.1454 | -
hexadecanoyl-ACP[acyl-carrier-protein] transferase | Coenzyme A + Palmitoyl-ACP (n-C16:0ACP) ⇌ acyl carrier protein + Palmitoyl-CoA (n-C16:0CoA) | cytosol | 2.3.1.180 | 525365.3.peg.1454 | -
stearyl-ACP[acyl-carrier-protein] transferase | Coenzyme A + Octadecanoyl-ACP (n-C18:0ACP) ⇌ acyl carrier protein + Stearoyl-CoA (n-C18:0CoA) | cytosol | 2.3.1.180 | 525365.3.peg.1454 | -
tetradecanoyl-ACP[acyl-carrier-protein] transferase | Coenzyme A + Myristoyl-ACP (n-C14:0ACP) ⇌ acyl carrier protein + Tetradecanoyl-CoA (n-C14:0CoA) | cytosol | 2.3.1.180 | 525365.3.peg.1454 | -
myristoyl-1-acylglycerol-3-phosphate O-acyltransferase | 1-tetradecanoyl-sn-glycerol 3-phosphate + Tetradecanoyl-CoA (n-C14:0CoA) → 1,2-ditetradecanoyl-sn-glycerol 3-phosphate + Coenzyme A | cytosol | 2.3.1.51 | 525365.3.peg.1311 | -
CDP-diacylglycerol synthetase (n-C14:0) | CTP + proton + 1,2-ditetradecanoyl-sn-glycerol 3-phosphate → CDP-1,2-ditetradecanoylglycerol + Diphosphate | cytosol | 2.7.7.41 | 525365.3.peg.1304 | -
Phosphatidylglycerol synthase (n-C14:0) | CDP-1,2-ditetradecanoylglycerol + Glycerol 3-phosphate → Phosphatidylglycerophosphate (ditetradecanoyl, n-C14:0) + CMP + proton | cytosol | 2.7.8.5 | 525365.3.peg.718 | -
stearoyl-1-acylglycerol-3-phosphate O-acyltransferase | 1-octadecanoyl-sn-glycerol 3-phosphate + Stearoyl-CoA (n-C18:0CoA) → 1,2-dioctadecanoyl-sn-glycerol 3-phosphate + Coenzyme A | cytosol | 2.3.1.51 | 525365.3.peg.1311 | -
CDP-diacylglycerol synthetase (n-C18:0) | CTP + proton + 1,2-dioctadecanoyl-sn-glycerol 3-phosphate → CDP-1,2-dioctadecanoylglycerol + Diphosphate | cytosol | 2.7.7.41 | 525365.3.peg.1304 | -
Phosphatidylglycerol synthase (n-C18:0) | CDP-1,2-dioctadecanoylglycerol + Glycerol 3-phosphate → Phosphatidylglycerophosphate (dioctadecanoyl, n-C18:0) + CMP + proton | cytosol | 2.7.8.5 | 525365.3.peg.718 | -
phosphatidylglycerol phosphate phosphatase (n-C18:0) | Water + Phosphatidylglycerophosphate (dioctadecanoyl, n-C18:0) → Phosphatidylglycerol (dioctadecanoyl, n-C18:0) + hydrogenphosphate | cytosol | 3.1.3.27 | - | -
stearoyl-cardiolipin synthase | 2 Phosphatidylglycerol (dioctadecanoyl, n-C18:0) ⇌ cardiolipin (tetraoctadecanoyl, n-C18:0) + Glycerol | cytosol | 2.7.8.- | 525365.3.peg.1277 or 525365.3.peg.1988 | -
myristoyl-cardiolipin synthase | 2 Phosphatidylglycerol (ditetradecanoyl, n-C14:0) ⇌ cardiolipin (tetratetradecanoyl, n-C14:0) + Glycerol | cytosol | 2.7.8.- | 525365.3.peg.1277 or 525365.3.peg.1988 | -
palmitoyl-cardiolipin synthase | 2 Phosphatidylglycerol (dihexadecanoyl, n-C16:0) ⇌ cardiolipin (tetrahexadecanoyl, n-C16:0) + Glycerol | cytosol | 2.7.8.- | 525365.3.peg.1277 or 525365.3.peg.1988 | -
anteisopentadecanoyl-cardiolipin synthase | 2 Phosphatidylglycerol (12-methyl-tetradecanoyl, anteiso-C15) ⇌ cardiolipin (12-methyl-tetradecanoyl, anteiso-C15) + Glycerol | cytosol | 2.7.8.- | 525365.3.peg.1277 or 525365.3.peg.1988 | -
anteisoheptadecanoyl-cardiolipin synthase | 2 Phosphatidylglycerol (14-methyl-hexadecanoyl, anteiso-C17) ⇌ cardiolipin (14-methyl-hexadecanoyl, anteiso-C17) + Glycerol | cytosol | 2.7.8.- | 525365.3.peg.1277 or 525365.3.peg.1988 | -
isotetradecanoyl-cardiolipin synthase | 2 Phosphatidylglycerol (12-methyltridecanoyl, iso-C14) ⇌ cardiolipin (12-methyl-tridecanoyl, iso-C14) + Glycerol | cytosol | 2.7.8.- | 525365.3.peg.1277 or 525365.3.peg.1988 | -
isopentadecanoyl-cardiolipin synthase | 2 Phosphatidylglycerol (13-methyltetradecanoyl, iso-C15) ⇌ cardiolipin (13-methyl-tetradecanoyl, iso-C15) + Glycerol | cytosol | 2.7.8.- | 525365.3.peg.1277 or 525365.3.peg.1988 | -
isohexadecanoyl-cardiolipin synthase | 2 Phosphatidylglycerol (14-methylpentadecanoyl, iso-C16) ⇌ cardiolipin (14-methyl-pentadecanoyl, iso-C16) + Glycerol | cytosol | 2.7.8.- | 525365.3.peg.1277 or 525365.3.peg.1988 | -
isoheptadecanoyl-cardiolipin synthase | 2 Phosphatidylglycerol (15-methyl-hexadecanoyl, iso-C17) ⇌ cardiolipin (15-methyl-hexadecanoyl, iso-C17) + Glycerol | cytosol | 2.7.8.- | 525365.3.peg.1277 or 525365.3.peg.1988 | -
Phosphatidylserine syntase (n-C18:0) | CDP-1,2-dioctadecanoylglycerol + L-serine → CMP + proton + phosphatidylserine (dioctadecanoyl, n-C18:0) | cytosol | 2.7.8.8 | - | -
Phosphatidylserine decarboxylase (n-C18:0) | phosphatidylserine (dioctadecanoyl, n-C18:0) + proton → phosphatidylethanolamine (dioctadecanoyl, n-C18:0) + Carbon dioxide | cytosol | 4.1.1.65 | - | -
palmitoyl-1-acylglycerol-3-phosphate O-acyltransferase | 1-hexadecanoyl-sn-glycerol 3-phosphate + Palmitoyl-CoA (n-C16:0CoA) → 1,2-dihexadecanoyl-sn-glycerol 3-phosphate + Coenzyme A | cytosol | 2.3.1.51 | 525365.3.peg.1311 | -
CDP-diacylglycerol synthetase (n-C16:0) | CTP + proton + 1,2-dihexadecanoyl-sn-glycerol 3-phosphate → CDP-1,2-dihexadecanoylglycerol + Diphosphate | cytosol | 2.7.7.41 | 525365.3.peg.1304 | -
Phosphatidylglycerol synthase (n-C16:0) | CDP-1,2-dihexadecanoylglycerol + Glycerol 3-phosphate → Phosphatidylglycerophosphate (dihexadecanoyl, n-C16:0) + CMP + proton | cytosol | 2.7.8.5 | 525365.3.peg.718 | -
isotetradecanoyl-1-acylglycerol-3-phosphate O-acyltransferase | 1-isotetradecanoyl-sn-glycerol 3-phosphate (12-methyl-tridecanoyl, iso-C14) + fa1coa,Iso-C14:0 CoA Isotetradecanoyl-CoA → 1,2-diisotetradecanoyl-sn-glycerol 3-phosphate (12-methyl-tridecanoyl, iso-C14) + Coenzyme A + proton | cytosol | 2.3.1.51 | 525365.3.peg.1311 | -
isotetradecanoyl-phosphatidate cytidylyltransferase | CTP + proton + 1,2-diisotetradecanoyl-sn-glycerol 3-phosphate (12-methyl-tridecanoyl, iso-C14) → CDP-1,2-diisotetradecanoylglycerol (12-methyl-tridecanoyl, iso-C14) + Diphosphate | cytosol | 2.7.7.41 | 525365.3.peg.1304 | -
isotetradecanoyl-CDPdiacylglycerolsn-glycerol-3-phosphate 3-phosphatidyltransferase | CDP-1,2-diisotetradecanoylglycerol (12-methyl-tridecanoyl, iso-C14) + Glycerol 3-phosphate → Phosphatidylglycerophosphate (12-methyltridecanoyl, iso-C14) + CMP + proton | cytosol | 2.7.8.5 | 525365.3.peg.718 | -
isotetradecanoyl-glycerol-3-phosphate O-acyltransferase | Glycerol 3-phosphate + proton + fa1coa,Iso-C14:0 CoA Isotetradecanoyl-CoA → 1-isotetradecanoyl-sn-glycerol 3-phosphate (12-methyl-tridecanoyl, iso-C14) + Coenzyme A | cytosol | 2.3.1.15 | 525365.3.peg.108 and 525365.3.peg.532 | -
isopentadecanoyl-1-acylglycerol-3-phosphate O-acyltransferase | 1-isopentadecanoyl-sn-glycerol 3-phosphate (13-methyl-tetradecanoyl, iso-C15) + fa3coa,Iso-C15:0 CoA Isopentadecanoyl-CoA → 1,2-diisopentadecanoyl-sn-glycerol 3-phosphate (13-methyl-tetradecanoyl, iso-C15) + Coenzyme A + proton | cytosol | 2.3.1.51 | 525365.3.peg.1311 | -
isopentadecanoyl-phosphatidate cytidylyltransferase | CTP + proton + 1,2-diisopentadecanoyl-sn-glycerol 3-phosphate (13-methyl-tetradecanoyl, iso-C15) → CDP-1,2-diisopentadecanoylglycerol (13-methyl-tetradecanoyl, iso-C15) + Diphosphate | cytosol | 2.7.7.41 | 525365.3.peg.1304 | -
isopentadecanoyl-CDPdiacylglycerolsn-glycerol-3-phosphate 3-phosphatidyltransferase | CDP-1,2-diisopentadecanoylglycerol (13-methyl-tetradecanoyl, iso-C15) + Glycerol 3-phosphate → Phosphatidylglycerophosphate (13-methyltetradecanoyl, iso-C15) + CMP + proton | cytosol | 2.7.8.5 | 525365.3.peg.718 | -
isopentadecanoyl-glycerol-3-phosphate O-acyltransferase | Glycerol 3-phosphate + proton + fa3coa,Iso-C15:0 CoA Isopentadecanoyl-CoA → 1-isopentadecanoyl-sn-glycerol 3-phosphate (13-methyl-tetradecanoyl, iso-C15) + Coenzyme A | cytosol | 2.3.1.15 | 525365.3.peg.108 and 525365.3.peg.532 | -
isoheptadecanoyl-1-acylglycerol-3-phosphate O-acyltransferase | 1-isoheptadecanoyl-sn-glycerol 3-phosphate (15-methyl-hexadecanoyl, iso-C17) + fa11coa, Iso-C17:0 CoA Isoheptadecanoyl-CoA → 1,2-diisoheptadecanoyl-sn-glycerol 3-phosphate (15-methyl-hexadecanoyl, iso-C17) + Coenzyme A | cytosol | 2.3.1.51 | 525365.3.peg.1311 | -
isoheptadecanoyl-phosphatidate cytidylyltransferase | CTP + proton + 1,2-diisoheptadecanoyl-sn-glycerol 3-phosphate (15-methyl-hexadecanoyl, iso-C17) → CDP-1,2-diisoheptadecanoylglycerol (15-methyl-hexadecanoyl, iso-C17) + Diphosphate | cytosol | 2.7.7.41 | 525365.3.peg.1304 | -
isoheptadecanoyl-CDPdiacylglycerolsn-glycerol-3-phosphate 3-phosphatidyltransferase | CDP-1,2-diisoheptadecanoylglycerol (15-methyl-hexadecanoyl, iso-C17) + Glycerol 3-phosphate → Phosphatidylglycerophosphate (15-methyl-hexadecanoyl, iso-C17) + CMP + proton | cytosol | 2.7.8.5 | 525365.3.peg.718 | -
isoheptadecanoyl-Phosphatidylglycerophosphate phosphohydrolase | Water + Phosphatidylglycerophosphate (15-methyl-hexadecanoyl, iso-C17) → Phosphatidylglycerol (15-methyl-hexadecanoyl, iso-C17) + hydrogenphosphate | cytosol | 3.1.3.27 | - | -
isoheptadecanoyl-CDPdiacylglycerol-serine O-phosphatidyltransferase | CDP-1,2-diisoheptadecanoylglycerol (15-methyl-hexadecanoyl, iso-C17) + L-serine → CMP + proton + Phosphatidylserine (15-methyl-hexadecanoyl, iso-C17) | cytosol | 2.7.8.8 | - | -
isoheptadecanoyl-phosphatidylserine decarboxylase | Phosphatidylserine (15-methyl-hexadecanoyl, iso-C17) + proton → Phosphatidylethanolamine (15-methyl-hexadecanoyl, iso-C17) + Carbon dioxide | cytosol | 4.1.1.65 | - | -
isoheptadecanoyl-glycerol-3-phosphate O-acyltransferase | Glycerol 3-phosphate + fa11coa, Iso-C17:0 CoA Isoheptadecanoyl-CoA → 1-isoheptadecanoyl-sn-glycerol 3-phosphate (15-methyl-hexadecanoyl, iso-C17) + Coenzyme A | cytosol | 2.3.1.15 | 525365.3.peg.108 and 525365.3.peg.532 | -
isohexadecanoyl-1-acylglycerol-3-phosphate O-acyltransferase | 1-isohexadecanoyl-sn-glycerol 3-phosphate (14-methyl-pentadecanoyl, iso-C16) + fa6coa,Iso-C16:0 CoA Isohexadecanoyl-CoA → 1,2-diisohexadecanoyl-sn-glycerol 3-phosphate (14-methyl-pentadecanoyl, iso-C16) + Coenzyme A + proton | cytosol | 2.3.1.51 | 525365.3.peg.1311 | -
isohexadecanoyl-phosphatidate cytidylyltransferase | CTP + proton + 1,2-diisohexadecanoyl-sn-glycerol 3-phosphate (14-methyl-pentadecanoyl, iso-C16) → CDP-1,2-diisohexadecanoylglycerol (14-methyl-pentadecanoyl, iso-C16) + Diphosphate | cytosol | 2.7.7.41 | 525365.3.peg.1304 | -
isohexadecanoyl-CDPdiacylglycerolsn-glycerol-3-phosphate 3-phosphatidyltransferase | CDP-1,2-diisohexadecanoylglycerol (14-methyl-pentadecanoyl, iso-C16) + Glycerol 3-phosphate → Phosphatidylglycerophosphate (14-methylpentadecanoyl, iso-C16) + CMP + proton | cytosol | 2.7.8.5 | 525365.3.peg.718 | -
isohexadecanoyl-glycerol-3-phosphate O-acyltransferase | Glycerol 3-phosphate + proton + fa6coa,Iso-C16:0 CoA Isohexadecanoyl-CoA → 1-isohexadecanoyl-sn-glycerol 3-phosphate (14-methyl-pentadecanoyl, iso-C16) + Coenzyme A | cytosol | 2.3.1.15 | 525365.3.peg.108 and 525365.3.peg.532 | -
anteisopentadecanoyl-1-acylglycerol-3-phosphate O-acyltransferase | 1-anteisopentadecanoyl-sn-glycerol 3-phosphate (12-methyl-tetradecanoyl, anteiso-C15) + fa4coa,Anteiso-C15:0 CoA Anteisopentadecanoyl-CoA → 1,2-dianteisopentadecanoyl-sn-glycerol 3-phosphate (12-methyl-tetradecanoyl, anteiso-C15) + Coenzyme A + proton | cytosol | 2.3.1.51 | 525365.3.peg.1311 | -
anteisopentadecanoyl-phosphatidate cytidylyltransferase | CTP + proton + 1,2-dianteisopentadecanoyl-sn-glycerol 3-phosphate (12-methyl-tetradecanoyl, anteiso-C15) → CDP-1,2-dianteisopentadecanoylglycerol (12-methyl-tetradecanoyl, anteiso-C15) + Diphosphate | cytosol | 2.7.7.41 | 525365.3.peg.1304 | -
anteisopentadecanoyl-CDPdiacylglycerolsn-glycerol-3-phosphate 3-phosphatidyltransferase | CDP-1,2-dianteisopentadecanoylglycerol (12-methyl-tetradecanoyl, anteiso-C15) + Glycerol 3-phosphate → Phosphatidylglycerophosphate (12-methyl-tetradecanoyl, anteiso-C15) + CMP + proton | cytosol | 2.7.8.5 | 525365.3.peg.718 | -
anteisopentadecanoyl-glycerol-3-phosphate O-acyltransferase | fa4coa,Anteiso-C15:0 CoA Anteisopentadecanoyl-CoA + Glycerol 3-phosphate + proton → 1-anteisopentadecanoyl-sn-glycerol 3-phosphate (12-methyl-tetradecanoyl, anteiso-C15) + Coenzyme A | cytosol | 2.3.1.15 | 525365.3.peg.108 and 525365.3.peg.532 | -
anteisoheptadecanoyl-1-acylglycerol-3-phosphate O-acyltransferase | 1-anteisoheptadecanoyl-sn-glycerol 3-phosphate (14-methyl-hexadecanoyl, anteiso-C17) + fa12coa,Anteiso-C17:0 CoA Anteisoheptadecanoyl-CoA → 1,2-dianteisoheptadecanoyl-sn-glycerol 3-phosphate (14-methyl-hexadecanoyl, anteiso-C17) + Coenzyme A | cytosol | 2.3.1.51 | 525365.3.peg.1311 | -
anteisoheptadecanoyl-phosphatidate cytidylyltransferase | CTP + proton + 1,2-dianteisoheptadecanoyl-sn-glycerol 3-phosphate (14-methyl-hexadecanoyl, anteiso-C17) → CDP-1,2-dianteisoheptadecanoylglycerol (14-methyl-hexadecanoyl, anteiso-C17) + Diphosphate | cytosol | 2.7.7.41 | 525365.3.peg.1304 | -
anteisoheptadecanoyl-CDPdiacylglycerolsn-glycerol-3-phosphate 3-phosphatidyltransferase | CDP-1,2-dianteisoheptadecanoylglycerol (14-methyl-hexadecanoyl, anteiso-C17) + Glycerol 3-phosphate → Phosphatidylglycerophosphate (14-methyl-hexadecanoyl, anteiso-C17) + CMP + proton | cytosol | 2.7.8.5 | 525365.3.peg.718 | -
anteisoheptadecanoyl-Phosphatidylglycerophosphate phosphohydrolase | Water + Phosphatidylglycerophosphate (14-methyl-hexadecanoyl, anteiso-C17) → Phosphatidylglycerol (14-methyl-hexadecanoyl, anteiso-C17) + hydrogenphosphate | cytosol | 3.1.3.27 | - | -
anteisoheptadecanoyl-CDPdiacylglycerol-serine O-phosphatidyltransferase | CDP-1,2-dianteisoheptadecanoylglycerol (14-methyl-hexadecanoyl, anteiso-C17) + L-serine → CMP + proton + Phosphatidylserine (14-methyl-hexadecanoyl, anteiso-C17) | cytosol | 2.7.8.8 | - | -
anteisoheptadecanoyl-phosphatidylserine decarboxylase | Phosphatidylserine (14-methyl-hexadecanoyl, anteiso-C17) + proton → Phosphatidylethanolamine (14-methyl-hexadecanoyl, anteiso-C17) + Carbon dioxide | cytosol | 4.1.1.65 | - | -
anteisoheptadecanoyl-glycerol-3-phosphate O-acyltransferase | fa12coa,Anteiso-C17:0 CoA Anteisoheptadecanoyl-CoA + Glycerol 3-phosphate → 1-anteisoheptadecanoyl-sn-glycerol 3-phosphate (14-methyl-hexadecanoyl, anteiso-C17) + Coenzyme A | cytosol | 2.3.1.15 | 525365.3.peg.108 and 525365.3.peg.532 | -
Glycerophosphodiester Phosphodiesterase (Glycerophosphocholine) | sn-Glycero-3-phosphocholine + Water → Choline + Glycerol 3-phosphate + proton | cytosol | 3.1.4.2, 3.1.4.46 | 525365.3.peg.1908 or (525365.3.peg.2006 and 525365.3.peg.2007) or 525365.3.peg.380 | -
Choline Kinase | ATP + Choline → choline phosphate(1-) + ADP + proton | cytosol | 2.7.1.32 | LAC30SC_RS06160 or WP_013642015.1 | -
glycerol-3-phosphate acyltransferase (C12:0) | Glycerol 3-phosphate + Dodecanoyl-ACP (n-C12:0ACP) → 1-acyl-sn-glycerol 3-phosphate(2-) + acyl carrier protein | cytosol | 2.3.1.15 | 525365.3.peg.108 and 525365.3.peg.532 | -
1-tetradecanoyl-sn-glycerol 3-phosphate O-acyltransferase (n-C12:0) | 1-acyl-sn-glycerol 3-phosphate(2-) + Dodecanoyl-ACP (n-C12:0ACP) → 1,2-didodecanoyl-sn-glycerol 3-phosphate + acyl carrier protein | cytosol | 2.3.1.51 | 525365.3.peg.1311 | -
CDP-diacylglycerol synthetase (n-C12:0) | CTP + proton + 1,2-didodecanoyl-sn-glycerol 3-phosphate → CDP-1,2-didodecanoylglycerol + Diphosphate | cytosol | 2.7.7.41 | 525365.3.peg.1304 | -
Phosphatidylglycerol synthase (n-C12:0) | CDP-1,2-didodecanoylglycerol + Glycerol 3-phosphate → Phosphatidylglycerophosphate (didodecanoyl, n-C12:0) + CMP + proton | cytosol | 2.7.8.5 | 525365.3.peg.718 | -
glycerol-3-phosphate acyltransferase (C14:0) | Glycerol 3-phosphate + Myristoyl-ACP (n-C14:0ACP) → 1-tetradecanoyl-sn-glycerol 3-phosphate + acyl carrier protein | cytosol | 2.3.1.15 | 525365.3.peg.108 and 525365.3.peg.532 | -
1-tetradecanoyl-sn-glycerol 3-phosphate O-acyltransferase (n-C14:0) | 1-tetradecanoyl-sn-glycerol 3-phosphate + Myristoyl-ACP (n-C14:0ACP) → acyl carrier protein + 1,2-ditetradecanoyl-sn-glycerol 3-phosphate | cytosol | 2.3.1.51 | 525365.3.peg.1311 | -
glycerol-3-phosphate acyltransferase (C14:1) | Glycerol 3-phosphate + cis-tetradec-7-enoyl-[acyl-carrier protein] (n-C14:1) → 1-tetradec-7-enoyl-sn-glycerol 3-phosphate + acyl carrier protein | cytosol | 2.3.1.15 | 525365.3.peg.108 and 525365.3.peg.532 | -
1-tetradec-7-enoyl-sn-glycerol 3-phosphate O-acyltransferase (n-C14:1) | 1-tetradec-7-enoyl-sn-glycerol 3-phosphate + cis-tetradec-7-enoyl-[acyl-carrier protein] (n-C14:1) → 1,2-ditetradec-7-enoyl-sn-glycerol 3-phosphate + acyl carrier protein | cytosol | 2.3.1.51 | 525365.3.peg.1311 | -
CDP-diacylglycerol synthetase (n-C14:1) | CTP + proton + 1,2-ditetradec-7-enoyl-sn-glycerol 3-phosphate → CDP-1,2-ditetradec-7-enoylglycerol + Diphosphate | cytosol | 2.7.7.41 | 525365.3.peg.1304 | -
Phosphatidylglycerol synthase (n-C14:1) | CDP-1,2-ditetradec-7-enoylglycerol + Glycerol 3-phosphate → Phosphatidylglycerophosphate (ditetradec-7-enoyl, n-C14:1) + CMP + proton | cytosol | 2.7.8.5 | 525365.3.peg.718 | -
glycerol-3-phosphate acyltransferase (C16:0) | Glycerol 3-phosphate + Palmitoyl-ACP (n-C16:0ACP) → 1-hexadecanoyl-sn-glycerol 3-phosphate + acyl carrier protein | cytosol | 2.3.1.15 | 525365.3.peg.108 and 525365.3.peg.532 | -
1-hexadecanoyl-sn-glycerol 3-phosphate O-acyltransferase (n-C16:0) | 1-hexadecanoyl-sn-glycerol 3-phosphate + Palmitoyl-ACP (n-C16:0ACP) → acyl carrier protein + 1,2-dihexadecanoyl-sn-glycerol 3-phosphate | cytosol | 2.3.1.51 | 525365.3.peg.1311 | -
glycerol-3-phosphate acyltransferase (C16:1) | Glycerol 3-phosphate + cis-hexadec-9-enoyl-[acyl-carrier protein] (n-C16:1) → 1-hexadec-9-enoyl-sn-glycerol 3-phosphate + acyl carrier protein | cytosol | 2.3.1.15 | 525365.3.peg.108 and 525365.3.peg.532 | -
1-hexadec-7-enoyl-sn-glycerol 3-phosphate O-acyltransferase (n-C16:1) | 1-hexadec-9-enoyl-sn-glycerol 3-phosphate + cis-hexadec-9-enoyl-[acyl-carrier protein] (n-C16:1) → 1,2-dihexadec-9-enoyl-sn-glycerol 3-phosphate + acyl carrier protein | cytosol | 2.3.1.51 | 525365.3.peg.1311 | -
CDP-diacylglycerol synthetase (n-C16:1) | CTP + proton + 1,2-dihexadec-9-enoyl-sn-glycerol 3-phosphate → CDP-1,2-dihexadec-9-enoylglycerol + Diphosphate | cytosol | 2.7.7.41 | 525365.3.peg.1304 | -
Phosphatidylglycerol synthase (n-C16:1) | CDP-1,2-dihexadec-9-enoylglycerol + Glycerol 3-phosphate → Phosphatidylglycerophosphate (dihexadec-9-enoyl, n-C16:1) + CMP + proton | cytosol | 2.7.8.5 | 525365.3.peg.718 | -
glycerol-3-phosphate acyltransferase (C18:0) | Glycerol 3-phosphate + Octadecanoyl-ACP (n-C18:0ACP) → 1-octadecanoyl-sn-glycerol 3-phosphate + acyl carrier protein | cytosol | 2.3.1.15 | 525365.3.peg.108 and 525365.3.peg.532 | -
1-octadecanoyl-sn-glycerol 3-phosphate O-acyltransferase (n-C18:0) | Octadecanoyl-ACP (n-C18:0ACP) + 1-octadecanoyl-sn-glycerol 3-phosphate → acyl carrier protein + 1,2-dioctadecanoyl-sn-glycerol 3-phosphate | cytosol | 2.3.1.51 | 525365.3.peg.1311 | -
glycerol-3-phosphate acyltransferase (C18:1) | Glycerol 3-phosphate + cis-octadec-11-enoyl-[acyl-carrier protein] (n-C18:1) → 1-octadec-11-enoyl-sn-glycerol 3-phosphate + acyl carrier protein | cytosol | 2.3.1.15 | 525365.3.peg.108 and 525365.3.peg.532 | -
1-octadec-7-enoyl-sn-glycerol 3-phosphate O-acyltransferase (n-C18:1) | 1-octadec-11-enoyl-sn-glycerol 3-phosphate + cis-octadec-11-enoyl-[acyl-carrier protein] (n-C18:1) → 1,2-dioctadec-11-enoyl-sn-glycerol 3-phosphate + acyl carrier protein | cytosol | 2.3.1.51 | 525365.3.peg.1311 | -
CDP-diacylglycerol synthetase (n-C18:1) | CTP + proton + 1,2-dioctadec-11-enoyl-sn-glycerol 3-phosphate → CDP-1,2-dioctadec-11-enoylglycerol + Diphosphate | cytosol | 2.7.7.41 | 525365.3.peg.1304 | -
Phosphatidylglycerol synthase (n-C18:1) | CDP-1,2-dioctadec-11-enoylglycerol + Glycerol 3-phosphate → Phosphatidylglycerophosphate (dioctadec-11-enoyl, n-C18:1) + CMP + proton | cytosol | 2.7.8.5 | 525365.3.peg.718 | -
Glycerol-3-Phosphate Dehydrogenase (NAD) | Glycerol 3-phosphate + Nicotinamide adenine dinucleotide ⇌ Dihydroxyacetone phosphate + proton + Nicotinamide adenine dinucleotide - reduced | cytosol | 1.1.1.94 | 525365.3.peg.731 | -
Glycerophosphodiester phosphodiesterase (Glycerophosphoethanolamine) | sn-Glycero-3-phosphoethanolamine + Water → Ethanolamine + Glycerol 3-phosphate + proton | cytosol | 3.1.4.46 | 525365.3.peg.1908 or (525365.3.peg.2006 and 525365.3.peg.2007) or 525365.3.peg.380 | -
Glycerophosphodiester phosphodiesterase (Glycerophosphoglycerol) | Glycerophosphoglycerol + Water → Glycerol 3-phosphate + Glycerol + proton | cytosol | 3.1.4.46 | 525365.3.peg.1908 or (525365.3.peg.2006 and 525365.3.peg.2007) or 525365.3.peg.380 | -
Phosphoethanolamine Cytidyltransferase | O-phosphonatoethanaminium(1-) + CTP + proton → CDP-ethanolamine(1-) + Diphosphate | cytosol | 2.7.7.14 | LAC30SC_RS08070 | -

Subsystem: Glycerophospholipid metabolism